AGORA2 Staphylococcus aureus subsp aureus E1410: Fatty acid oxidation
Organism: Staphylococcus aureus subsp aureus E1410
9 reactions and 8 genes.

- Acetyl-CoA + Butanoyl-CoA <-> 3-Oxohexanoyl-CoA + CoA in the cytosol. acetyl-CoA C-acyltransferase (butanoyl-CoA) (r) (EC 2.3.1.16), encoded by (SADG_RS08910 or SADG_RS09850 or SADG_RS08000) or (SADG_RS08910 or SADG_RS09850). MetaNetX MNXR343.
- Acetyl-CoA + Hexanoyl-CoA (n-C6:0CoA) <-> 3-Oxooctanoyl-CoA + CoA in the cytosol. acetyl-CoA C-acyltransferase (hexanoyl-CoA) (r) (EC 2.3.1.16), encoded by SADG_RS08000 or SADG_RS08910 or SADG_RS09850. MetaNetX MNXR344.
- Acetyl-CoA + Octanoyl-CoA (n-C8:0CoA) <-> 3-Oxodecanoyl-CoA + CoA in the cytosol. acetyl-CoA C-acyltransferase (octanoyl-CoA) (r) (EC 2.3.1.16), encoded by SADG_RS08000 or SADG_RS08910 or SADG_RS09850. MetaNetX MNXR345.
- Acetyl-CoA + Decanoyl-CoA (n-C10:0CoA) <-> 3-Oxododecanoyl-CoA + CoA in the cytosol. acetyl-CoA C-acyltransferase (decanoyl-CoA) (r) (EC 2.3.1.16), encoded by SADG_RS08000 or SADG_RS09850 or SADG_RS08910. MetaNetX MNXR346.
- Acetyl-CoA + Dodecanoyl-CoA (n-C12:0CoA) <-> 3-Oxotetradecanoyl-CoA + CoA in the cytosol. acetyl-CoA C-acyltransferase (dodecanoyl-CoA) (r) (EC 2.3.1.16), encoded by SADG_RS08000 or SADG_RS08910 or SADG_RS09850. MetaNetX MNXR347.
- Acetyl-CoA + Tetradecanoyl-CoA (n-C14:0CoA) <-> 3-oxopalmitoyl-CoA(4-) + CoA in the cytosol. acetyl-CoA C-acyltransferase (tetradecanoyl-CoA) (r) (EC 2.3.1.16), encoded by SADG_RS08000 or SADG_RS08910 or SADG_RS09850. MetaNetX MNXR348.
- Acetyl-CoA + ATP + Bicarbonate -> ADP + H+ + Malonyl-CoA + phosphate in the cytosol. Acetyl Coenzyme A Carboxylase (EC 6.4.1.2), encoded by SADG_RS14865 or SADG_RS14870. Rhea 11311; KEGG R00742; MetaNetX MNXR95219.
- acyl carrier protein + Malonyl-CoA <-> CoA + Malonyl-[acyl-carrier protein] in the cytosol. Malonyl Coenzyme A-Acp Transacylase (EC 2.3.1.85), encoded by SADG_RS13015. MetaNetX MNXR35619.
- acyl carrier protein + Acetyl-CoA <-> Acetyl-ACP + CoA in the cytosol. Acetyl Coenzyme A Acp Transacylase (EC 2.3.1.38), encoded by SADG_RS11515 and SADG_RS11510. MetaNetX MNXR35617.